One subsystem of AGORA2 Salmonella enterica subsp houtenae str ATCC BAA 1581, a genome-scale metabolic model of Salmonella enterica subsp houtenae str ATCC BAA 1581, version 2.01: 8 reactions and 23 genes.

reaction | equation | compartment | EC | gene rule | PMID
N-acetylglutamate synthase | Acetyl-CoA + L-glutamate -> N-acetyl-L-glutamate(2-) + CoA + H+ | cytosol | 2.3.1.1 | 523831.5.2947_1.peg | -
Acetylornithine deacetylase, reversible | N(2)-acetyl-L-ornithine + H2O <-> Acetate + Ornithine | cytosol | 3.5.1.14, 3.5.1.16 | 523831.5.1204_10.peg or 523831.5.2755_14.peg or 523831.5.3443_8.peg | -
Glycine Amidinotransferase, Cytosolic | L-arginine + Glycine <-> guanidinoacetic acid + Ornithine | cytosol | 2.1.4.1 | SEHO0A_RS25420 or SEHO0A_RS07075 or SEHO0A_RS18540 or WP_001072434.1 or WP_000130177.1 | -
ornithine carbamoyltransferase | Carbamoyl phosphate + Ornithine <-> L-citrulline + H+ + phosphate | cytosol | 2.1.3.3 | 523831.5.4399_21.peg or 523831.5.4403_21.peg | -
Ornithine Decarboxylase | H+ + Ornithine -> CO2 + Putrescine | cytosol | 4.1.1.17 | (SEHO0A_RS09920 or WP_001292413.1 or SEHO0A_RS20850 or WP_000839753.1) or (SEHO0A_RS20400 or WP_000132311.1 or SEHO0A_RS17975 or WP_001664230.1 or WP_000056603.1) | -
Spermidine Synthase | S-Adenosylmethioninamine + Putrescine -> 5-Methylthioadenosine + H+ + Spermidine | cytosol | 2.5.1.16 | SEHO0A_RS07765 or WP_000829977.1 | -
N-acetyl-g-glutamyl-phosphate reductase | 2-acetamido-5-oxopentanoate + NADP+ + phosphate <-> N-acetyl-L-gamma-glutamyl phosphate(3-) + H+ + NADPH | cytosol | 1.2.1.38 | 523831.5.4078_5.peg | -
L-Glutamate 5-Semialdehyde Dehydratase (Spontaneous) | L-Glutamate 5-semialdehyde -> 1-Pyrroline-5-carboxylate + H2O + H+ | cytosol | - | - | -

Genes: 523831.5.2947_1.peg, 523831.5.1204_10.peg, 523831.5.2755_14.peg, 523831.5.3443_8.peg, 523831.5.4078_5.peg, SEHO0A_RS25420, SEHO0A_RS07075, SEHO0A_RS18540, WP_001072434.1, WP_000130177.1, 523831.5.4399_21.peg, 523831.5.4403_21.peg, SEHO0A_RS09920, WP_001292413.1, SEHO0A_RS20850, WP_000839753.1, SEHO0A_RS20400, WP_000132311.1, SEHO0A_RS17975, WP_001664230.1, WP_000056603.1, SEHO0A_RS07765, WP_000829977.1

Subsystem: Urea cycle